A KEGG organism pathway
Organism: Curtobacterium citreum (Prokaryotes > Bacteria > Actinomycetota > Curtobacterium)
Genes are placed on KEGG's reference pathway by orthology. The organism may not use every step.

Reaction sequence 1:
(1) beta-D-Glucose 6-phosphate => D-Glucono-1,5-lactone 6-phosphate. beta-D-Glucose 6-phosphate + NADP+ <=> D-Glucono-1,5-lactone 6-phosphate + NADPH + H+ (R02736, EC 1.1.1.363, 1.1.1.49). Catalysed by glucose-6-phosphate 1-dehydrogenase: QPK07_06755, zwf (QPK07_08855), QPK07_12710. Alternatively: beta-D-Glucose 6-phosphate + NAD+ <=> D-Glucono-1,5-lactone 6-phosphate + NADH + H+ (R10907, EC 1.1.1.363). Catalysed by glucose-6-phosphate 1-dehydrogenase: QPK07_06755, zwf, QPK07_12710.
(2) D-Glucono-1,5-lactone 6-phosphate => 6-Phospho-D-gluconate. D-Glucono-1,5-lactone 6-phosphate + H2O <=> 6-Phospho-D-gluconate (R02035, EC 3.1.1.31). Catalysed by 6-phosphogluconolactonase: pgl (QPK07_08865).
(3) 6-Phospho-D-gluconate => D-Ribulose 5-phosphate. 6-Phospho-D-gluconate + NADP+ <=> D-Ribulose 5-phosphate + CO2 + NADPH + H+ (R01528, EC 1.1.1.44). Catalysed by 6-phosphogluconate dehydrogenase: gnd (QPK07_00015), gndA (QPK07_03790). Alternatively: 6-Phospho-D-gluconate + NAD+ <=> D-Ribulose 5-phosphate + CO2 + NADH + H+ (R10221, EC 1.1.1.343). Catalysed by 6-phosphogluconate dehydrogenase: gnd, gndA.
(4) D-Ribulose 5-phosphate <=> D-Xylulose 5-phosphate (R01529, EC 5.1.3.1). Catalysed by ribulose-phosphate 3-epimerase: rpe (QPK07_09155).
(5) From the product of step 3: D-Ribulose 5-phosphate <=> D-Ribose 5-phosphate. D-Ribose 5-phosphate <=> D-Ribulose 5-phosphate (R01056, EC 5.3.1.6). Catalysed by ribose 5-phosphate isomerase B: QPK07_05070, QPK07_12195.
(6) D-Ribose 5-phosphate + D-Xylulose 5-phosphate <=> Sedoheptulose 7-phosphate + D-Glyceraldehyde 3-phosphate. Sedoheptulose 7-phosphate + D-Glyceraldehyde 3-phosphate <=> D-Ribose 5-phosphate + D-Xylulose 5-phosphate (R01641, EC 2.2.1.1). Catalysed by transketolase: tkt (QPK07_08845).
(7) Sedoheptulose 7-phosphate + D-Glyceraldehyde 3-phosphate <=> D-Erythrose 4-phosphate + D-Fructose 6-phosphate (R08575, EC 2.2.1.2). Catalysed by transaldolase: QPK07_04160, tal (QPK07_08850).
(8) D-Erythrose 4-phosphate + D-Xylulose 5-phosphate <=> D-Fructose 6-phosphate + D-Glyceraldehyde 3-phosphate. D-Fructose 6-phosphate + D-Glyceraldehyde 3-phosphate <=> D-Erythrose 4-phosphate + D-Xylulose 5-phosphate (R01067, EC 2.2.1.1). Catalysed by transketolase: tkt.
(9) D-Fructose 6-phosphate <=> alpha-D-Glucose 6-phosphate. alpha-D-Glucose 6-phosphate <=> D-Fructose 6-phosphate (R13199, EC 5.3.1.9). Catalysed by glucose-6-phosphate isomerase: pgi (QPK07_13445).
(10) alpha-D-Glucose 6-phosphate <=> beta-D-Glucose 6-phosphate (R02739, EC 5.3.1.9). Catalysed by glucose-6-phosphate isomerase: pgi.

Reaction sequence 2:
(1) alpha-D-Glucose => alpha-D-Glucose 6-phosphate. ATP + alpha-D-Glucose <=> ADP + alpha-D-Glucose 6-phosphate (R01786, EC 2.7.1.2). Catalysed by glucokinase: QPK07_08405; glucokinase: QPK07_03050, QPK07_06565, QPK07_16175. Alternatively: Polyphosphate + alpha-D-Glucose <=> Polyphosphate + alpha-D-Glucose 6-phosphate (R02189, EC 2.7.1.63). Catalysed by polyphosphate glucokinase: QPK07_07445.
(2) alpha-D-Glucose 6-phosphate <=> D-Fructose 6-phosphate. Reaction R13199 (pgi), as in step 9 of reaction sequence 1.
(3) D-Fructose 6-phosphate => D-Fructose 1,6-bisphosphate. ATP + D-Fructose 6-phosphate <=> ADP + D-Fructose 1,6-bisphosphate (R00756, EC 2.7.1.11). Catalysed by ATP-dependent phosphofructokinase / diphosphate-dependent phosphofructokinase: QPK07_00475.
(4) D-Fructose 1,6-bisphosphate <=> Glycerone phosphate + D-Glyceraldehyde 3-phosphate (R01068, EC 4.1.2.13). Catalysed by fructose-bisphosphate aldolase, class II: fbaA (QPK07_04085), QPK07_13300, QPK07_16190.
(5) Glycerone phosphate <=> D-Glyceraldehyde 3-phosphate. D-Glyceraldehyde 3-phosphate <=> Glycerone phosphate (R01015, EC 5.3.1.1). Catalysed by triosephosphate isomerase (TIM): tpiA (QPK07_08880).
(6) D-Glyceraldehyde 3-phosphate <=> 3-Phospho-D-glyceroyl phosphate. D-Glyceraldehyde 3-phosphate + Orthophosphate + NAD+ <=> 3-Phospho-D-glyceroyl phosphate + NADH + H+ (R01061, EC 1.2.1.12). Catalysed by glyceraldehyde 3-phosphate dehydrogenase (phosphorylating): gap (QPK07_08890), QPK07_13900.
(7) 3-Phospho-D-glyceroyl phosphate <=> 3-Phospho-D-glycerate. ATP + 3-Phospho-D-glycerate <=> ADP + 3-Phospho-D-glyceroyl phosphate (R01512, EC 2.7.2.3). Catalysed by phosphoglycerate kinase: QPK07_08885.
(8) 3-Phospho-D-glycerate <=> 2-Phospho-D-glycerate. 2-Phospho-D-glycerate <=> 3-Phospho-D-glycerate (R01518, EC 5.4.2.11). Catalysed by 2,3-bisphosphoglycerate-dependent phosphoglycerate mutase: QPK07_14795, QPK07_16645.
(9) 2-Phospho-D-glycerate <=> Phosphoenolpyruvate. 2-Phospho-D-glycerate <=> Phosphoenolpyruvate + H2O (R00658, EC 4.2.1.11). Catalysed by enolase 1/2/3: eno (QPK07_03945), eno (QPK07_16625).
(10) Phosphoenolpyruvate => Pyruvate. ATP + Pyruvate <=> ADP + Phosphoenolpyruvate (R00200, EC 2.7.1.40). Catalysed by pyruvate kinase: pyk (QPK07_09085).

Reaction sequence 3:
(1) Acetyl-CoA + Oxaloacetate <=> Citrate. Citrate + CoA <=> Acetyl-CoA + H2O + Oxaloacetate (R00351, EC 2.3.3.1). Catalysed by citrate synthase: QPK07_04445.
(2) Citrate => Isocitrate. Citrate <=> cis-Aconitate + H2O (R01325, EC 4.2.1.3). Catalysed by aconitate hydratase A / 2-methylisocitrate dehydratase: QPK07_07595. Then: Isocitrate <=> cis-Aconitate + H2O (R01900, EC 4.2.1.3). Catalysed by aconitate hydratase A / 2-methylisocitrate dehydratase: QPK07_07595. Alternatively: Citrate <=> Isocitrate (R01324, EC 4.2.1.3). Catalysed by aconitate hydratase A / 2-methylisocitrate dehydratase: QPK07_07595.
(3) Isocitrate => 2-Oxoglutarate. Isocitrate + NADP+ <=> Oxalosuccinate + NADPH + H+ (R01899, EC 1.1.1.42). Catalysed by isocitrate dehydrogenase: QPK07_16325. Then: Oxalosuccinate <=> 2-Oxoglutarate + CO2 (R00268, EC 1.1.1.42). Catalysed by isocitrate dehydrogenase: QPK07_16325. Alternatively: Isocitrate + NADP+ <=> 2-Oxoglutarate + CO2 + NADPH + H+ (R00267, EC 1.1.1.42). Catalysed by isocitrate dehydrogenase: QPK07_16325.
(4) 2-Oxoglutarate + Enzyme N6-(lipoyl)lysine => [Dihydrolipoyllysine-residue succinyltransferase] S-succinyldihydrolipoyllysine. 2-Oxoglutarate + Thiamin diphosphate <=> 3-Carboxy-1-hydroxypropyl-ThPP + CO2 (R00621, EC 1.2.4.2). Catalysed by multifunctional 2-oxoglutarate metabolism enzyme: QPK07_09860. Then: 3-Carboxy-1-hydroxypropyl-ThPP + Enzyme N6-(lipoyl)lysine <=> [Dihydrolipoyllysine-residue succinyltransferase] S-succinyldihydrolipoyllysine + Thiamin diphosphate (R03316, EC 1.2.4.2). Catalysed by multifunctional 2-oxoglutarate metabolism enzyme: QPK07_09860. Alternatively: 2-Oxoglutarate + Enzyme N6-(lipoyl)lysine <=> [Dihydrolipoyllysine-residue succinyltransferase] S-succinyldihydrolipoyllysine + CO2 (R01700, EC 1.2.4.2). Catalysed by multifunctional 2-oxoglutarate metabolism enzyme: QPK07_09860.
(5) [Dihydrolipoyllysine-residue succinyltransferase] S-succinyldihydrolipoyllysine => Succinyl-CoA + Enzyme N6-(dihydrolipoyl)lysine. Succinyl-CoA + Enzyme N6-(dihydrolipoyl)lysine <=> CoA + [Dihydrolipoyllysine-residue succinyltransferase] S-succinyldihydrolipoyllysine (R02570, EC 2.3.1.61). Catalysed by multifunctional 2-oxoglutarate metabolism enzyme: QPK07_09860.
(6) Enzyme N6-(dihydrolipoyl)lysine => Enzyme N6-(lipoyl)lysine. Enzyme N6-(dihydrolipoyl)lysine + NAD+ <=> Enzyme N6-(lipoyl)lysine + NADH + H+ (R07618, EC 1.8.1.4). Catalysed by dihydrolipoyl dehydrogenase: lpdA (QPK07_07510).
(7) Succinyl-CoA <=> Succinate. ATP + Succinate + CoA <=> ADP + Orthophosphate + Succinyl-CoA (R00405, EC 6.2.1.5). Catalysed by succinyl-CoA synthetase alpha subunit: sucD (QPK07_15185); succinyl-CoA synthetase beta subunit: sucC (QPK07_15190).
(8) Succinate <=> Fumarate. Quinone + Succinate <=> Hydroquinone + Fumarate (R02164, EC 1.3.5.1). Catalysed by succinate dehydrogenase flavoprotein subunit: sdhA (QPK07_10960); succinate dehydrogenase iron-sulfur subunit: QPK07_10965; succinate dehydrogenase cytochrome b subunit: sdhC (QPK07_10950); succinate dehydrogenase membrane anchor subunit: sdhD (QPK07_10955).
(9) Fumarate <=> (S)-Malate. (S)-Malate <=> Fumarate + H2O (R01082, EC 4.2.1.2). Catalysed by fumarate hydratase, class II: QPK07_04045.
(10) (S)-Malate => Oxaloacetate. (S)-Malate + Quinone <=> Oxaloacetate + Hydroquinone (R00361, EC 1.1.5.4). Catalysed by malate dehydrogenase (quinone): QPK07_11200.

Reaction sequence 4:
(1) D-Ribulose 5-phosphate + Formaldehyde <=> D-arabino-Hex-3-ulose 6-phosphate (R05338, EC 4.1.2.43). Catalysed by 3-hexulose-6-phosphate synthase: QPK07_12930.
(2) D-arabino-Hex-3-ulose 6-phosphate <=> D-Fructose 6-phosphate (R05339, EC 5.3.1.27). Catalysed by 6-phospho-3-hexuloisomerase: hxlB (QPK07_12935).
(3) D-Fructose 6-phosphate => D-Fructose 1,6-bisphosphate. Reaction R00756 (QPK07_00475), as in step 3 of reaction sequence 2.
(4) D-Fructose 1,6-bisphosphate <=> D-Glyceraldehyde 3-phosphate. Reaction R01068 (fbaA, QPK07_13300, QPK07_16190), as in step 4 of reaction sequence 2.

Reaction sequence 5:
(1) Glycine + Lipoylprotein <=> [Protein]-S8-aminomethyldihydrolipoyllysine + CO2 (R03425, EC 1.4.4.2). Catalysed by glycine cleavage system P protein (glycine dehydrogenase): gcvP (QPK07_04350).
(2) [Protein]-S8-aminomethyldihydrolipoyllysine + Tetrahydrofolate <=> Dihydrolipoylprotein + 5,10-Methylenetetrahydrofolate + Ammonia (R04125, EC 2.1.2.10). Catalysed by glycine cleavage system T protein (aminomethyltransferase): gcvT (QPK07_04340).
(3) Dihydrolipoylprotein => Lipoylprotein. Dihydrolipoylprotein + NAD+ <=> Lipoylprotein + NADH + H+ (R03815, EC 1.8.1.4). Catalysed by dihydrolipoyl dehydrogenase: lpdA.
(4) From the substrate of step 2: Glycine + Tetrahydrofolate => Ammonia + 5,10-Methylenetetrahydrofolate. Glycine + Tetrahydrofolate + NAD+ <=> 5,10-Methylenetetrahydrofolate + Ammonia + CO2 + NADH + H+ (R01221, EC 1.4.1.27). Catalysed by glycine cleavage system P protein (glycine dehydrogenase): gcvP; dihydrolipoyl dehydrogenase: lpdA; glycine cleavage system T protein (aminomethyltransferase): gcvT; glycine cleavage system H protein: gcvH (QPK07_04345).

Reaction sequence 6:
(1) 3-Phospho-D-glycerate => 3-Phosphonooxypyruvate. 3-Phospho-D-glycerate + NAD+ <=> 3-Phosphonooxypyruvate + NADH + H+ (R01513, EC 1.1.1.95). Catalysed by D-3-phosphoglycerate dehydrogenase / 2-oxoglutarate reductase: serA (QPK07_10420).
(2) 3-Phosphonooxypyruvate => O-Phospho-L-serine. O-Phospho-L-serine + 2-Oxoglutarate <=> 3-Phosphonooxypyruvate + L-Glutamate (R04173, EC 2.6.1.52). Catalysed by phosphoserine aminotransferase: serC (QPK07_14620).
(3) O-Phospho-L-serine => L-Serine. O-Phospho-L-serine + H2O <=> L-Serine + Orthophosphate (R00582, EC 3.1.3.3). Catalysed by phosphoserine phosphatase: serB (QPK07_08775).

Reaction sequence 7:
(1) L-Serine => O-Acetyl-L-serine. L-Serine + Acetyl-CoA <=> O-Acetyl-L-serine + CoA (R00586, EC 2.3.1.30). Catalysed by serine O-acetyltransferase: QPK07_12025.
(2) O-Acetyl-L-serine + Hydrogen sulfide => L-Cysteine. O-Acetyl-L-serine + Hydrogen sulfide <=> L-Cysteine + Acetate (R00897, EC 2.5.1.47). Catalysed by cysteine synthase: cysK (QPK07_12030).

Reaction sequence 8:
(1) Acetyl-CoA <=> Acetyl phosphate. Acetyl-CoA + Orthophosphate <=> CoA + Acetyl phosphate (R00230, EC 2.3.1.8). Catalysed by phosphate acetyltransferase: pta (QPK07_11240).
(2) Acetyl phosphate <=> Acetate. ATP + Acetate <=> ADP + Acetyl phosphate (R00315, EC 2.7.2.1). Catalysed by acetate kinase: QPK07_11235.

Reaction sequence 9 (genes listed for only part of it):
(1) CO2 + D-Ribulose 1,5-bisphosphate => 3-Phospho-D-glycerate. Reaction R00024. No gene is listed for this step.
(2) 3-Phospho-D-glycerate <=> 3-Phospho-D-glyceroyl phosphate. Reaction R01512 (QPK07_08885), as in step 7 of reaction sequence 2.
(3) 3-Phospho-D-glyceroyl phosphate <=> D-Glyceraldehyde 3-phosphate. Reaction R01061 (gap, QPK07_13900), as in step 6 of reaction sequence 2.
(4) D-Glyceraldehyde 3-phosphate <=> Glycerone phosphate. Reaction R01015 (tpiA), as in step 5 of reaction sequence 2.
(5) D-Glyceraldehyde 3-phosphate + Glycerone phosphate <=> D-Fructose 1,6-bisphosphate. Reaction R01068 (fbaA, QPK07_13300, QPK07_16190), as in step 4 of reaction sequence 2.
(6) D-Fructose 1,6-bisphosphate => D-Fructose 6-phosphate. D-Fructose 1,6-bisphosphate + H2O <=> D-Fructose 6-phosphate + Orthophosphate (R00762, EC 3.1.3.11). Catalysed by fructose-1,6-bisphosphatase II: glpX (QPK07_04090).
(7) D-Fructose 6-phosphate + D-Glyceraldehyde 3-phosphate <=> D-Erythrose 4-phosphate + D-Xylulose 5-phosphate. Reaction R01067 (tkt), as in step 8 of reaction sequence 1.
(8) D-Erythrose 4-phosphate + Glycerone phosphate => Sedoheptulose 1,7-bisphosphate. Sedoheptulose 1,7-bisphosphate <=> Glycerone phosphate + D-Erythrose 4-phosphate (R01829, EC 4.1.2.13). Catalysed by fructose-bisphosphate aldolase, class II: fbaA, QPK07_13300, QPK07_16190.
(9) From the product of step 7: D-Erythrose 4-phosphate + D-Fructose 6-phosphate <=> Sedoheptulose 7-phosphate + D-Glyceraldehyde 3-phosphate. Reaction R08575 (QPK07_04160, tal), as in step 7 of reaction sequence 1.
(10) From the product of step 8: Sedoheptulose 1,7-bisphosphate => Sedoheptulose 7-phosphate. Reaction R01845. No gene is listed for this step.
(11) Sedoheptulose 7-phosphate + D-Glyceraldehyde 3-phosphate <=> D-Ribose 5-phosphate + D-Xylulose 5-phosphate. Reaction R01641 (tkt), as in step 6 of reaction sequence 1.
(12) D-Ribose 5-phosphate <=> D-Ribulose 5-phosphate. Reaction R01056 (QPK07_05070, QPK07_12195), as in step 5 of reaction sequence 1.
(13) From the product of step 11: D-Xylulose 5-phosphate <=> D-Ribulose 5-phosphate. Reaction R01529 (rpe), as in step 4 of reaction sequence 1.
(14) D-Ribulose 5-phosphate => D-Ribulose 1,5-bisphosphate. Reaction R01523. No gene is listed for this step.

Reaction sequence 10 (genes listed for only part of it):
(1) D-Gluconic acid => 2-Dehydro-3-deoxy-D-gluconate. Reaction R01538. No gene is listed for this step.
(2) 2-Dehydro-3-deoxy-D-gluconate => 2-Dehydro-3-deoxy-6-phospho-D-gluconate. ATP + 2-Dehydro-3-deoxy-D-gluconate <=> ADP + 2-Dehydro-3-deoxy-6-phospho-D-gluconate (R01541, EC 2.7.1.45). Catalysed by 2-dehydro-3-deoxygluconokinase: QPK07_11900.
(3) 2-Dehydro-3-deoxy-6-phospho-D-gluconate <=> D-Glyceraldehyde 3-phosphate + Pyruvate (R05605, EC 4.1.2.14). Catalysed by 2-dehydro-3-deoxyphosphogluconate aldolase / (4S)-4-hydroxy-2-oxoglutarate aldolase: QPK07_11905.
(4) D-Glyceraldehyde 3-phosphate <=> 3-Phospho-D-glyceroyl phosphate. Reaction R01061 (gap, QPK07_13900), as in step 6 of reaction sequence 2.
(5) 3-Phospho-D-glyceroyl phosphate <=> 3-Phospho-D-glycerate. Reaction R01512 (QPK07_08885), as in step 7 of reaction sequence 2.

Further reactions:
- Acetyl-CoA => Malonyl-CoA. ATP + Acetyl-CoA + HCO3- <=> ADP + Orthophosphate + Malonyl-CoA (R00742, EC 6.4.1.2). Catalysed by acetyl-CoA/propionyl-CoA/long-chain acyl-CoA carboxylase, biotin carboxylase, biotin carboxyl carrier protein: QPK07_10865.
- Propanoyl-CoA => (S)-Methylmalonyl-CoA. ATP + Propanoyl-CoA + HCO3- <=> ADP + Orthophosphate + (S)-Methylmalonyl-CoA (R01859, EC 6.4.1.3). Catalysed by acetyl-CoA/propionyl-CoA/long-chain acyl-CoA carboxylase, biotin carboxylase, biotin carboxyl carrier protein: QPK07_10865; propionyl-CoA/long-chain acyl-CoA carboxylase carboxyl transferase subunit: QPK07_10830.
- Phosphoenolpyruvate => Oxaloacetate. Orthophosphate + Oxaloacetate <=> H2O + Phosphoenolpyruvate + CO2 (R00345, EC 4.1.1.31). Catalysed by phosphoenolpyruvate carboxylase: QPK07_07395.
- Pyruvate => Oxaloacetate. ATP + Pyruvate + HCO3- <=> ADP + Orthophosphate + Oxaloacetate (R00344, EC 6.4.1.1). Catalysed by pyruvate carboxylase: QPK07_06540.
- Hydrogen peroxide => Oxygen. 2 Hydrogen peroxide <=> Oxygen + 2 H2O (R00009, EC 1.11.1.6). Catalysed by catalase: QPK07_02915.
- Glycine => L-Serine. 5,10-Methylenetetrahydrofolate + Glycine + H2O <=> Tetrahydrofolate + L-Serine (R00945, EC 2.1.2.1). Catalysed by glycine hydroxymethyltransferase: glyA (QPK07_14990).
- Acetate => Acetyl-CoA. ATP + Acetate + CoA <=> AMP + Diphosphate + Acetyl-CoA (R00235, EC 6.2.1.1). Catalysed by acetyl-CoA synthetase: QPK07_07145, acs (QPK07_11130).
- 10-Formyltetrahydrofolate => 5,10-Methenyltetrahydrofolate. 5,10-Methenyltetrahydrofolate + H2O <=> 10-Formyltetrahydrofolate + H+ (R01655, EC 3.5.4.9). Catalysed by methylenetetrahydrofolate dehydrogenase (NADP+) / methenyltetrahydrofolate cyclohydrolase: QPK07_14985.
- 5,10-Methenyltetrahydrofolate => 5,10-Methylenetetrahydrofolate. 5,10-Methylenetetrahydrofolate + NADP+ <=> 5,10-Methenyltetrahydrofolate + NADPH (R01220, EC 1.5.1.5). Catalysed by methylenetetrahydrofolate dehydrogenase (NADP+) / methenyltetrahydrofolate cyclohydrolase: QPK07_14985.
- Propanoyl-CoA => Propenoyl-CoA. Propanoyl-CoA + Oxygen <=> Propenoyl-CoA + Hydrogen peroxide (R12356, EC 1.3.3.6). Catalysed by acyl-CoA oxidase: QPK07_08100.
- 3-Oxopropanoate => Acetyl-CoA. 3-Oxopropanoate + CoA + NAD+ <=> Acetyl-CoA + CO2 + NADH + H+ (R00705, EC 1.2.1.18, 1.2.1.27). Catalysed by malonate-semialdehyde dehydrogenase (acetylating) / methylmalonate-semialdehyde dehydrogenase: QPK07_04130.
- 3-Oxopropanoate => Acetyl-CoA. 3-Oxopropanoate + CoA + NADP+ <=> Acetyl-CoA + CO2 + NADPH + H+ (R00706, EC 1.2.1.18). Catalysed by malonate-semialdehyde dehydrogenase (acetylating) / methylmalonate-semialdehyde dehydrogenase: QPK07_04130.
- D-Ribose 5-phosphate <=> 5-Phospho-alpha-D-ribose 1-diphosphate. ATP + D-Ribose 5-phosphate <=> AMP + 5-Phospho-alpha-D-ribose 1-diphosphate (R01049, EC 2.7.6.1). Catalysed by ribose-phosphate pyrophosphokinase: QPK07_03770, QPK07_15215.
- (Z)-But-2-ene-1,2,3-tricarboxylate <=> (2S,3R)-3-Hydroxybutane-1,2,3-tricarboxylate. (2S,3R)-3-Hydroxybutane-1,2,3-tricarboxylate <=> (Z)-But-2-ene-1,2,3-tricarboxylate + H2O (R04425, EC 4.2.1.99). Catalysed by aconitate hydratase A / 2-methylisocitrate dehydratase: QPK07_07595.
- Pyruvate => Acetyl-CoA. Pyruvate + CoA + NAD+ <=> Acetyl-CoA + CO2 + NADH + H+ (R00209, EC 1.2.1.104). Catalysed by pyruvate dehydrogenase E1 component: aceE (QPK07_07090); dihydrolipoyl dehydrogenase: lpdA; pyruvate dehydrogenase E2 component (dihydrolipoyllysine-residue acetyltransferase): sucB (QPK07_07505).
- Butanoyl-CoA => Crotonoyl-CoA. Butanoyl-CoA + FAD <=> FADH2 + Crotonoyl-CoA (R01175, EC 1.3.3.6). Catalysed by acyl-CoA oxidase: QPK07_08100.
- 2-Oxoglutarate => Succinyl-CoA. 2-Oxoglutarate + CoA + NAD+ <=> Succinyl-CoA + CO2 + NADH + H+ (R08549, EC 1.2.1.105). Catalysed by dihydrolipoyl dehydrogenase: lpdA; multifunctional 2-oxoglutarate metabolism enzyme: QPK07_09860.
- alpha-D-Glucose 6-phosphate <=> beta-D-Fructose 6-phosphate (R02740, EC 5.3.1.9). Catalysed by glucose-6-phosphate isomerase: pgi.
- L-Serine => Ammonia + Pyruvate. L-Serine <=> Pyruvate + Ammonia (R00220, EC 4.3.1.17, 4.3.1.19). Catalysed by L-serine dehydratase: QPK07_16200; threonine dehydratase: ilvA (QPK07_03995).
- D-Gluconic acid => 6-Phospho-D-gluconate. ATP + D-Gluconic acid <=> ADP + 6-Phospho-D-gluconate (R01737, EC 2.7.1.12). Catalysed by gluconokinase: QPK07_03795, QPK07_09725.
- Formaldehyde => Formate. Formaldehyde + NAD+ + H2O <=> Formate + NADH + H+ (R00604, EC 1.2.1.46). Catalysed by glutathione-independent formaldehyde dehydrogenase: fdhA (QPK07_13280).
- Links beta-D-Glucose and D-Glucono-1,5-lactone. beta-D-Glucose + NAD+ <=> D-Glucono-1,5-lactone + NADH + H+ (R01520, EC 1.1.1.47). Catalysed by glucose 1-dehydrogenase: QPK07_13875.
- D-Glucono-1,5-lactone => D-Gluconic acid. D-Glucono-1,5-lactone + H2O <=> D-Gluconic acid (R01519, EC 3.1.1.17). Catalysed by gluconolactonase: QPK07_01390.
- Links beta-D-Glucose and D-Glucono-1,5-lactone. beta-D-Glucose + NADP+ <=> D-Glucono-1,5-lactone + NADPH + H+ (R01521, EC 1.1.1.47). Catalysed by glucose 1-dehydrogenase: QPK07_13875.

The pathway described above: Carbon metabolism - Curtobacterium citreum
KEGG pathway ccit01200
Class: Pathway map

Modules complete in this genome:
- Serine biosynthesis, glycerate-3P => serine (M00020)
- Cysteine biosynthesis, serine => cysteine (M00021)
- Formaldehyde assimilation, ribulose monophosphate pathway (M00345)
- Citrate cycle, first carbon oxidation, oxaloacetate => 2-oxoglutarate (M00010)
- Citrate cycle, second carbon oxidation, 2-oxoglutarate => oxaloacetate (M00011)
- Glycolysis, core module involving three-carbon compounds (M00002)
- Pentose phosphate pathway (Pentose phosphate cycle) (M00004)
- PRPP biosynthesis, ribose-5P => PRPP (M00005)
- Pentose phosphate pathway, oxidative phase, glucose-6P => ribulose-5P (M00006)
- Glycolysis (Embden-Meyerhof pathway), glucose => pyruvate (M00001)
- Pentose phosphate pathway, non-oxidative phase, fructose-6P => ribose-5P (M00007)
- Citrate cycle (TCA cycle, Krebs cycle) (M00009)
- Glycine cleavage system (M00621)
- Phosphate acetyltransferase-acetate kinase pathway, acetyl-CoA => acetate (M00579)
- Pyruvate oxidation, pyruvate => acetyl-CoA (M00307)
